Fatty acid oxidation in Staphylococcus epidermidis BVS058A4
Subsystem of AGORA2 Staphylococcus epidermidis BVS058A4, a genome-scale metabolic model of Staphylococcus epidermidis BVS058A4, version 2.01. It holds 22 reactions and 17 genes.

- Acetyl-CoA + Butanoyl-CoA ⇌ 3-Oxohexanoyl-CoA + CoA in the cytosol. acetyl-CoA C-acyltransferase (butanoyl-CoA) (r) (EC 2.3.1.16), encoded by (HMPREF9281_RS02700 or HMPREF9281_RS03580) or (WP_002477530.1 or HMPREF9281_RS02700 or HMPREF9281_RS03580 or WP_002473811.1).
- Acetyl-CoA + Hexanoyl-CoA (n-C6:0CoA) ⇌ 3-Oxooctanoyl-CoA + CoA in the cytosol. acetyl-CoA C-acyltransferase (hexanoyl-CoA) (r) (EC 2.3.1.16), encoded by HMPREF9281_RS03580 or HMPREF9281_RS02700.
- Acetyl-CoA + Octanoyl-CoA (n-C8:0CoA) ⇌ 3-Oxodecanoyl-CoA + CoA in the cytosol. acetyl-CoA C-acyltransferase (octanoyl-CoA) (r) (EC 2.3.1.16), encoded by HMPREF9281_RS03580 or HMPREF9281_RS02700.
- Acetyl-CoA + Decanoyl-CoA (n-C10:0CoA) ⇌ 3-Oxododecanoyl-CoA + CoA in the cytosol. acetyl-CoA C-acyltransferase (decanoyl-CoA) (r) (EC 2.3.1.16), encoded by HMPREF9281_RS02700 or HMPREF9281_RS03580.
- Acetyl-CoA + Dodecanoyl-CoA (n-C12:0CoA) ⇌ 3-Oxotetradecanoyl-CoA + CoA in the cytosol. acetyl-CoA C-acyltransferase (dodecanoyl-CoA) (r) (EC 2.3.1.16), encoded by HMPREF9281_RS02700 or HMPREF9281_RS03580.
- Acetyl-CoA + Tetradecanoyl-CoA (n-C14:0CoA) ⇌ 3-oxopalmitoyl-CoA(4-) + CoA in the cytosol. acetyl-CoA C-acyltransferase (tetradecanoyl-CoA) (r) (EC 2.3.1.16), encoded by HMPREF9281_RS03580 or HMPREF9281_RS02700.
- H2O + O-Acylcarnitine ⇌ R total + L-Carnitine + H+ in the cytosol. O-Acylcarnitine acylhydrolase, encoded by HMPREF9281_RS02375.
- Acetyl-CoA + ATP + Bicarbonate → ADP + H+ + Malonyl-CoA + phosphate in the cytosol. Acetyl Coenzyme A Carboxylase (EC 6.4.1.2), encoded by HMPREF9281_RS07640 or HMPREF9281_RS07635.
- acyl carrier protein + Malonyl-CoA ⇌ CoA + Malonyl-[acyl-carrier protein] in the cytosol. Malonyl Coenzyme A-Acp Transacylase (EC 2.3.1.85), encoded by WP_002476646.1 or HMPREF9281_RS09410.
- acyl carrier protein + Acetyl-CoA ⇌ Acetyl-ACP + CoA in the cytosol. Acetyl Coenzyme A Acp Transacylase (EC 2.3.1.38), encoded by HMPREF9281_RS10475 and HMPREF9281_RS10470.
- H2O + Palmitoyl-CoA (n-C16:0CoA) → CoA + H+ + Hexadecanoate (n-C16:0) in the cytosol. fatty-acid-CoA thioesterase (hexadecanoate) (EC 3.1.2.2, 3.1.2.22), encoded by WP_002476703.1.
- H2O + Stearoyl-CoA (n-C18:0CoA) → CoA + H+ + octadecanoate (n-C18:0) in the cytosol. fatty-acid-CoA thioesterase (octadecanoate) (EC 3.1.2.2), encoded by WP_002476703.1.
- H2O + Octadecenoyl-CoA (n-C18:1CoA) → CoA + H+ + octadecenoate (n-C18:1) in the cytosol. fatty-acid-CoA thioesterase (octadecenoate), encoded by WP_002476703.1.
- (S)-3-Hydroxyacyl-CoA + NAD+ ⇌ 3-Oxoacyl-CoA + H+ + NADH in the cytosol. (3S)-3-Hydroxyacyl-CoA:NAD+ oxidoreductase, encoded by HMPREF9281_RS05625 or HMPREF9281_RS04345 or WP_002477110.1.
- H2O + alpha-Linolenoyl-CoA → CoA + H+ + alpha-linolenate in the cytosol. Palmitoyl Coenzyme A Hydrolase (EC 3.1.2.2), encoded by WP_002476703.1.
- H2O + timnodonyl coenzyme A → CoA + H+ + timnodonic acid C20:5, n-3 in the cytosol. Palmitoyl Coenzyme A Hydrolase (EC 3.1.2.2), encoded by WP_002476703.1.
- cervonyl coenzyme A + H2O → CoA + cervonic acid, C22:6 n-3 + H+ in the cytosol. Palmitoyl Coenzyme A Hydrolase (EC 3.1.2.2), encoded by WP_002476703.1.
- H2O + linoleic coenzyme A → CoA + H+ + linoleate in the cytosol. Palmitoyl Coenzyme A Hydrolase (EC 3.1.2.2), encoded by WP_002476703.1.
- H2O + gamma-linolenoyl-CoA(4-) → CoA + H+ + gamma-linolenate in the cytosol. Palmitoyl Coenzyme A Hydrolase (EC 3.1.2.2), encoded by WP_002476703.1.
- dihomo-gamma-linolenyl coenzyme A + H2O → CoA + dihomo-gamma-linolenic acid (n-6) + H+ in the cytosol. Palmitoyl Coenzyme A Hydrolase (EC 3.1.2.2), encoded by WP_002476703.1.
- arachidonoyl-CoA(4-) + H2O → arachidonate + CoA + H+ in the cytosol. Palmitoyl Coenzyme A Hydrolase (EC 3.1.2.2), encoded by WP_002476703.1.
- O2 + Palmitoyl-CoA (n-C16:0CoA) + All-trans-Retinol → Retinyl Palmitate + CoA + H2O in the cytosol. Palmitoyl-CoA:retinol O-acyltransferase, encoded by HMPREF9281_RS02630 or WP_002477536.1.

Genes: HMPREF9281_RS02700, HMPREF9281_RS03580, WP_002477530.1, WP_002473811.1, HMPREF9281_RS02375, HMPREF9281_RS07640, HMPREF9281_RS07635, HMPREF9281_RS10475, HMPREF9281_RS10470, WP_002476703.1, HMPREF9281_RS05625, HMPREF9281_RS04345, WP_002477110.1, WP_002476646.1, HMPREF9281_RS09410, HMPREF9281_RS02630, WP_002477536.1